One subsystem of SRR9205562.asm1 (Gibbons-Lab/2021_microbiome_course_data), a genome-scale metabolic model of an organism or community that the file does not name: 6 reactions and 1 gene.
The model file names no subsystems; reactions are grouped by the subsystem or pathway that their identifiers have in BiGG, VMH, KEGG or MetaCyc, so a group may be only a fragment of its pathway.

- Acetamide [extracellular space] => Acetamide [cytosol]. Acetamide transport, extracellular, no gene assigned.
- Biotin [cytosol] <=> Biotin [extracellular space]. Release of biotin across the basolatral membrane, no gene assigned.
- 2,3-Dihydroxybenzoate [cytosol] + H+ [cytosol] => 2,3-dihydroxybenzoate [extracellular space]. DH23t, no gene assigned.
- Hydroxylamine [extracellular space] => Hydroxylamine [cytosol]. HAMt, no gene assigned.
- Isobutanol [cytosol] => Isobutanol [extracellular space]. IBTOLt, no gene assigned.
- Phosphate [cytosol] => Phosphate [extracellular space]. Inorganic phosphate exchange, diffusion, encoded by k141_30_46.

Subsystem: Transport of unknown mechanism